AGORA2 Staphylococcus aureus subsp aureus CIGC348: Pyruvate metabolism
Organism: Staphylococcus aureus subsp aureus CIGC348
22 reactions and 25 genes.

1. aldehyde dehydrogenase (aminoacetaldehyde, nad[c]) (AACGLYDH), EC 1.2.1.3
   Aminoacetaldehyde + H2O + NAD+ <-> Glycine + 2 H+ + NADH  (cytosol)
   Genes: DH48_RS13615

2. acetoin dehydrogenase (ACTD), EC 1.1.1.5
   (R)-Acetoin + NAD+ -> Diacetyl + H+ + NADH  (cytosol)
   Genes: DH48_RS07655

3. 2-Oxogluterate synthase (AKGS), EC 1.2.4.2, 1.8.1.4, 2.3.1.61
   CO2 + NADH + Succinyl-CoA -> 2-Oxoglutarate + CoA + NAD+  (cytosol)
   Genes: DH48_RS15415 or DH48_RS15410

4. alcohol dehydrogenase (glycerol) (ALCD19), EC 1.1.1.1
   D-Glyceraldehyde + H+ + NADH <-> Glycerol + NAD+  (cytosol)
   Genes: DH48_RS07765 or DH48_RS10240

5. Dihydroxyacetone phosphotransferase (DHAPT), EC 2.7.1.121
   glycerone + Phosphoenolpyruvate -> Dihydroxyacetone phosphate + Pyruvate  (cytosol)
   Genes: DH48_RS10465 or DH48_RS10465 or DH48_RS10460 or DH48_RS10455

6. D-Lactate Dehydrogenase (LDH_D), EC 1.1.1.28
   D-lactate + NAD+ <-> H+ + NADH + Pyruvate  (cytosol)
   Genes: DH48_RS06130 or DH48_RS06305

7. pyruvate formate lyase (PFL), EC 2.3.1.54
   CoA + Pyruvate -> Acetyl-CoA + Formate  (cytosol)
   Genes: DH48_RS08125 or DH48_RS08130

8. acetaldehyde dehydrogenase (acetylating) (ACALD), EC 1.2.1.10
   Acetaldehyde + CoA + NAD+ <-> Acetyl-CoA + H+ + NADH  (cytosol)
   Genes: DH48_RS07765

9. Acetyl-CoA:carbon-dioxide ligase (ADP-forming) (ACCOACL), EC 6.4.1.2
   Acetyl-CoA + Carboxybiotin-carboxyl-carrier protein -> Holocarboxylase (biotin covalent bound to Lys residue of apoC) + Malonyl-CoA  (cytosol)
   Genes: DH48_RS16535 and DH48_RS16540

10. phosphotransacetylase (PTAr), EC 2.3.1.8
   Acetyl-CoA + phosphate <-> Acetyl phosphate + CoA  (cytosol)
   Genes: DH48_RS10155

11. acetate kinase (ACKr), EC 2.7.2.1
   Acetate + ATP <-> Acetyl phosphate + ADP  (cytosol)
   Genes: DH48_RS16590

12. acylphosphatase (2) (ACYP_2), EC 3.6.1.7
   Acetyl phosphate + H2O -> Acetate + H+ + phosphate  (cytosol)
   Genes: DH48_RS15370

13. pyruvate oxidase (POX), EC 1.2.2.2
   H2O + Pyruvate + Ubiquinone-8 -> Acetate + CO2 + Ubiquinol-8  (cytosol)
   Genes: DH48_RS06200 or DH48_RS06200

14. pyruvate decarboxylase (PYRDC), EC 4.1.1.1
   H+ + Pyruvate -> Acetaldehyde + CO2  (cytosol)
   Genes: DH48_RS07950

15. Hydroxyacylglutathione Hydrolase (GLYOX), EC 3.1.2.6
   H2O + (R)-S-lactoylglutathionate(1-) -> Reduced glutathione + H+ + D-lactate  (cytosol)
   Genes: DH48_RS16055

16. D-Lactate dehydrogenase irreversible (D_LACD), EC 1.1.2.4, 1.1.2.5
   2 Ferricytochrome c + D-lactate -> 2 Ferrocytochrome C + 2 H+ + Pyruvate  (cytosol)
   Genes: DH48_RS06305 or DH48_RS06130

17. D-lactate dehydrogenase (LDH_D2), EC 1.1.2.4
   D-lactate + Ubiquinone-8 -> Pyruvate + Ubiquinol-8  (cytosol)
   Genes: DH48_RS06130 or DH48_RS06305

18. Lactaldehyde Dehydrogenase (LCADi), EC 1.2.1.22
   H2O + (S)-lactaldehyde + NAD+ -> 2 H+ + L-lactate + NADH  (cytosol)
   Genes: DH48_RS07855

19. L-Lactate dehydrogenase, irreversible (L_LACD)
   2 Ferricytochrome c + L-lactate -> 2 Ferrocytochrome C + 2 H+ + Pyruvate  (cytosol)
   Genes: DH48_RS06520 or DH48_RS08200

20. L-Lactate dehydrogenase (ubiquinone) (L_LACD2), EC 1.1.2.3
   L-lactate + Ubiquinone-8 -> Pyruvate + Ubiquinol-8  (cytosol)
   Genes: DH48_RS06520 or DH48_RS08200

21. L-Lactate dehydrogenase (menaquinone) (L_LACD3), EC 1.1.2.3
   L-lactate + Menaquinone 8 -> Menaquinol 8 + Pyruvate  (cytosol)
   Genes: DH48_RS08200 or DH48_RS06520

22. Malic Enzyme (NADP) (ME2), EC 1.1.1.40
   L-malate + NADP+ -> CO2 + NADPH + Pyruvate  (cytosol)
   Genes: DH48_RS16545

Genes: DH48_RS13615, DH48_RS07765, DH48_RS16535, DH48_RS16540, DH48_RS16590, DH48_RS07655, DH48_RS15370, DH48_RS15415, DH48_RS15410, DH48_RS10240, DH48_RS10465, DH48_RS10460, DH48_RS10455, DH48_RS06305, DH48_RS06130, DH48_RS16055, DH48_RS07855, DH48_RS06520, DH48_RS08200, DH48_RS16545, DH48_RS08125, DH48_RS08130, DH48_RS06200, DH48_RS10155, DH48_RS07950